180332.6 (emmamglass/ProbioticsAndWomensHealth): Ubiquinone and other terpenoid-quinone biosynthesis
Organism: Robinsoniella peoriensis
17 reactions and 20 genes.
The model file names no subsystems; reactions are grouped by the subsystem or pathway that their identifiers have in BiGG, VMH, KEGG or MetaCyc, so a group may be only a fragment of its pathway.
Gene identifiers with a prefix, such as sfu:Sfum_3425, appear to be sequence matches in KEGG and can belong to other species.

- 2-Octaprenyl-3-methyl-5-hydroxy-6-methoxy-1,4-benzoquinone + S-Adenosyl-L-methionine <=> Ubiquinone-8 + S-Adenosyl-homocysteine + 3 H+ in the cytosol. R05614 (EC 2.1.1.64), encoded by sfu:Sfum_3425 or dti:Desti_0550 or psab:PSAB_06520 or dmd:dcmb_650 or bhan:CGC63_11090.
- 2-Octaprenyl-6-hydroxyphenol + S-Adenosyl-L-methionine <=> 2-Octaprenyl-6-methoxyphenol + S-Adenosyl-homocysteine + H+ in the cytosol. S-Adenosyl-L-Methionine:3-(All-Trans-Octaprenyl)Benzene-1,2-Diol 2-O-Methyltransferase (EC 2.1.1.222), encoded by sfu:Sfum_3425 or dti:Desti_0550 or psab:PSAB_06520 or dmd:dcmb_650 or bhan:CGC63_11090.
- 3-Polyprenylcatechol + S-Adenosyl-L-methionine <=> 2-Polyprenyl-6-methoxyphenol + S-Adenosyl-homocysteine + H+ in the cytosol. S-Adenosyl-L-Methionine:3-Polyprenylcatechol 1-O-Methyltransferase; (EC 2.1.1.-, 2.1.1.222), encoded by sfu:Sfum_3425 or dti:Desti_0550 or psab:PSAB_06520 or dmd:dcmb_650 or bhan:CGC63_11090.
- 2-Polyprenyl-3-methyl-5-hydroxy-6-methoxy-1,4-benzoquinone + S-Adenosyl-L-methionine <=> Q + S-Adenosyl-homocysteine in the cytosol. R08781 (EC 2.1.1.114, 2.1.1.64), encoded by sfu:Sfum_3425 or dti:Desti_0550 or psab:PSAB_06520 or dmd:dcmb_650 or bhan:CGC63_11090.
- 2-Polyprenyl-6-methoxy-1,4-benzoquinone + S-Adenosyl-L-methionine <=> 2-Polyprenyl-3-methyl-6-methoxy-1,4-benzoquinone + S-Adenosyl-homocysteine + H+ in the cytosol. R08774 (EC 2.1.1.201), encoded by mfi:DSM1535_1297 or ipa:Isop_1159 or hmu:Hmuk_1274 or tmm:Tmari_1396.
- 2dmmq7 + S-Adenosyl-L-methionine <=> S-Adenosyl-homocysteine + H+ + mql7 in the cytosol. S-Adenosyl-L-Methione:Demethylmenaquinone Methyltransferase (EC 2.1.1.163), encoded by mfi:DSM1535_1297 or ipa:Isop_1159 or hmu:Hmuk_1274 or tmm:Tmari_1396.
- Demethylmenaquinol + S-Adenosyl-L-methionine <=> S-Adenosyl-homocysteine + H+ + Menaquinol in the cytosol. S-adenosyl-L-methione:demethylmenaquinol methyltransferase (EC 2.1.1.163), encoded by mfi:DSM1535_1297 or ipa:Isop_1159 or hmu:Hmuk_1274 or tmm:Tmari_1396.
- mql7 + NADH + H+ <=> Menaquinol + NAD in the cytosol. Nadh:Menaquinone Oxidoreductase (EC 1.6.5.2), encoded by dat:HRM2_16600 or nth:Nther_0880 or mod:AS202_12745 or cbt:CLH_2696.
- L-Tyrosine + 2-Oxoglutarate <=> p-hydroxyphenylpyruvate + L-Glutamate in the cytosol. Tyrosine Transaminase (EC 2.6.1.1, 2.6.1.5, 2.6.1.57), encoded by bpro:PMF13cell1_00807 or rim:ROI_38050 or mdv:C5Q96_00430.
- 2,3-Dimethyl-5-phytylquinol => gamma-Tocopherol in the cytosol. R07502 (EC 5.5.1.24), encoded by cpy:Cphy_1141.
- gamma-Tocopherol + S-Adenosyl-L-methionine => Vitamin E + S-Adenosyl-homocysteine + H+ in the cytosol. S-adenosyl-L-methionine:gamma-tocopherol 5-O-methyltransferase (EC 2.1.1.95), encoded by mpro:BJP34_07905.
- 2-Methyl-6-phytylquinol => delta-Tocopherol in the cytosol. R07503, encoded by cpy:Cphy_1141.
- delta-Tocopherol + S-Adenosyl-L-methionine => beta-Tocopherol + S-Adenosyl-homocysteine + H+ in the cytosol. RXN-2562 (EC 2.1.1.95), encoded by mpro:BJP34_07905.
- Isochorismate + 2-Oxoglutarate + H+ => 2-Succinyl-5-enolpyruvyl-6-hydroxy-3-cyclohexene-1-carboxylate + CO2 in the cytosol. Sephchc Synthase (EC 2.2.1.9), encoded by tpi:TREPR_2540.
- 2-Octaprenyl-6-methoxy-1,4-benzoquinone + S-Adenosyl-L-methionine => 2-Octaprenyl-3-methyl-6-methoxy-1,4-benzoquinone + S-Adenosyl-homocysteine + H+ in the cytosol. rxn03397_c (EC 2.1.1.201), encoded by mfi:DSM1535_1297 or ipa:Isop_1159 or hmu:Hmuk_1274 or tmm:Tmari_1396.
- Demethylphylloquinone + S-Adenosyl-L-methionine => Vitamin K1 + S-Adenosyl-homocysteine + H+ in the cytosol. rxn04674 (EC 2.1.1.163), encoded by mfi:DSM1535_1297 or ipa:Isop_1159 or hmu:Hmuk_1274 or tmm:Tmari_1396.
- 4-Hydroxybenzoyl-CoA + H2O => 4-Hydroxybenzoate + CoA + H+ in the cytosol. 4-Hydroxybenzoyl-CoA hydrolase (EC 3.1.2.23), encoded by agl:PYTT_2552.